# Streptomycin biosynthesis - Vibrio sp. D3
KEGG pathway vii00521
Organism: Vibrio sp. D3 (Prokaryotes > Bacteria > other Gammaproteobacteria > Vibrio)
Derived from the reference map by orthology, which does not show that the pathway is active here.
Only part of this genome's gene assignments is listed here.
Class: Metabolism > Biosynthesis of other secondary metabolites

[Reactions]
  dTDP-glucose => dTDP-4-oxo-6-deoxy-D-glucose. dTDP-glucose <=> dTDP-4-oxo-6-deoxy-D-glucose + H2O (R06513, EC 4.2.1.46). Catalysed by dTDP-glucose 4,6-dehydratase: rfbB (ACHFJ9_09100).
  D-Glucose 1-phosphate <=> D-Glucose 6-phosphate (R08639, EC 5.4.2.2). Catalysed by phosphoglucomutase: pgm (ACHFJ9_12250).
  1D-myo-Inositol 3-phosphate => myo-Inositol. 1D-myo-Inositol 3-phosphate + H2O <=> myo-Inositol + Orthophosphate (R01187, EC 3.1.3.25). Catalysed by myo-inositol-1(or 4)-monophosphatase: suhB (ACHFJ9_10895).
